One subsystem of KBase model GCF_000344805.1, a genome-scale metabolic model of Bradyrhizobium oligotrophicum S58: 15 reactions and 25 genes.
The model file names no subsystems; reactions are grouped by the subsystem or pathway that their identifiers have in BiGG, VMH, KEGG or MetaCyc, so a group may be only a fragment of its pathway.

1. L-Aspartic acid:oxygen oxidoreductase (deaminating), EC 1.4.3.16, 1.4.3.2
   H2O + O2 + L-Aspartate -> NH3 + H2O2 + Oxaloacetate  (cytosol)
   Genes: S58_RS26920 and S58_RS15685

2. L-Aspartate:2-oxoglutarate aminotransferase, EC 2.6.1.1
   2-Oxoglutarate + L-Aspartate <-> L-Glutamate + Oxaloacetate  (cytosol)
   Genes: S58_RS18235 and pdxR [S58_RS21655] and S58_RS30090 and S58_RS17840

3. L-glutamine:D-fructose-6-phosphate isomerase (deaminating), EC 2.6.1.16
   L-Glutamine + D-fructose-6-phosphate <-> L-Glutamate + D-Glucosamine phosphate  (cytosol)
   Genes: glmS [S58_RS18650]

4. (S)-1-pyrroline-5-carboxylate:NAD+ oxidoreductase, EC 1.5.1.12
   2 H2O + NAD + 1-Pyrroline-5-carboxylate <-> NADH + L-Glutamate + H+  (cytosol)
   Genes: putA [S58_RS02770]

5. L-Glutamate:NAD+ oxidoreductase (deaminating), EC 1.4.1.2, 1.4.1.3, 1.4.1.4
   H2O + NAD + L-Glutamate <-> NADH + NH3 + 2-Oxoglutarate + H+  (cytosol)
   Genes: S58_RS25080

6. 4-Aminobutanoate:2-oxoglutarate aminotransferase, EC 2.6.1.19
   2-Oxoglutarate + GABA <-> L-Glutamate + 4-Oxobutanoate  (cytosol)
   Genes: gabT [S58_RS19955]

7. L-Glutamate:ammonia ligase (ADP-forming), EC 6.3.1.2
   ATP + NH3 + L-Glutamate -> ADP + Phosphate + L-Glutamine + H+  (cytosol)
   Genes: S58_RS06280 or glnA [S58_RS16585] or S58_RS20060

8. L-aspartate:L-glutamine amido-ligase (AMP-forming), EC 6.3.5.4
   H2O + ATP + L-Aspartate + L-Glutamine -> PPi + AMP + L-Glutamate + 2 H+ + L-Asparagine  (cytosol)
   Genes: asnB [S58_RS10595] and S58_RS33220 and asnB [S58_RS04225] and asnB [S58_RS14010] and asnB [S58_RS12395]

9. L-Glutamate:NADP+ oxidoreductase (deaminating), EC 1.4.1.3, 1.4.1.4
   H2O + NADP + L-Glutamate <-> NADPH + NH3 + 2-Oxoglutarate + H+  (cytosol)
   Genes: S58_RS25080

10. L-Glutamate:NADP+ oxidoreductase (transaminating), EC 1.4.1.13
   NADP + 2 L-Glutamate <-> NADPH + 2-Oxoglutarate + L-Glutamine + H+  (cytosol)
   Genes: S58_RS31395 and gltB [S58_RS31390] and S58_RS08900

11. L-Glutamine amidohydrolase, EC 3.5.1.2, 3.5.1.38, 6.3.5.4
   H2O + L-Glutamine -> NH3 + L-Glutamate  (cytosol)
   Genes: glsA [S58_RS21960] or (S58_RS14570 and S58_RS05200)

12. Succinate-semialdehyde:NAD+ oxidoreductase, EC 1.2.1.16, 1.2.1.24
   H2O + NAD + 4-Oxobutanoate -> NADH + Succinate + 2 H+  (cytosol)
   Genes: S58_RS18345

13. L-Citrulline:L-aspartate ligase (AMP-forming), EC 6.3.4.5
   ATP + L-Aspartate + Citrulline <-> PPi + AMP + 2 H+ + L-Argininosuccinate  (cytosol)
   Genes: argG [S58_RS01275]

14. 2-(Nomega-L-arginino)succinate arginine-lyase (fumarate-forming), EC 4.3.2.1
   L-Argininosuccinate <-> L-Arginine + Fumarate  (cytosol)
   Genes: argH [S58_RS05580]

15. L-Aspartate ammonia-lyase, EC 3.5.1.38, 4.3.1.1
   L-Aspartate <-> NH3 + Fumarate  (cytosol)
   Genes: S58_RS29995

Genes: S58_RS26920, S58_RS15685, asnB, S58_RS33220, argH, glmS, putA, S58_RS25080, gabT, S58_RS18345, S58_RS06280, glnA, S58_RS20060, glsA, S58_RS14570, S58_RS05200, S58_RS18235, pdxR, S58_RS30090, S58_RS17840, argG, S58_RS31395, gltB, S58_RS08900, S58_RS29995

Subsystem: Alanine, aspartate and glutamate metabolism